Metabolic pathways - Microvirgula aerodenitrificans (part 2 of 7)
KEGG pathway maer01100
Organism: Microvirgula aerodenitrificans (Prokaryotes > Bacteria > Betaproteobacteria > Microvirgula)
Derived from the reference map by orthology, which does not show that the pathway is active here.

## Histidine biosynthesis, PRPP => histidine (module M00026, complete in this genome)
5) N-(5'-Phospho-D-1'-ribulosylformimino)-5-amino-1-(5''-phospho-D-ribosyl)-4-imidazolecarboxamide <=> D-erythro-1-(Imidazol-4-yl)glycerol 3-phosphate. N-(5'-Phospho-D-1'-ribulosylformimino)-5-amino-1-(5''-phospho-D-ribosyl)-4-imidazolecarboxamide + L-Glutamine <=> D-erythro-1-(Imidazol-4-yl)glycerol 3-phosphate + 1-(5'-Phosphoribosyl)-5-amino-4-imidazolecarboxamide + L-Glutamate (R04558, EC 4.3.2.10). Catalysed by imidazole glycerol-phosphate synthase subunit HisF: DAI18_07830; imidazole glycerol-phosphate synthase subunit HisH: DAI18_07815.
6) D-erythro-1-(Imidazol-4-yl)glycerol 3-phosphate <=> 3-(Imidazol-4-yl)-2-oxopropyl phosphate. D-erythro-1-(Imidazol-4-yl)glycerol 3-phosphate <=> 3-(Imidazol-4-yl)-2-oxopropyl phosphate + H2O (R03457, EC 4.2.1.19). Catalysed by imidazoleglycerol-phosphate dehydratase: DAI18_07810.
7) 3-(Imidazol-4-yl)-2-oxopropyl phosphate <=> L-Histidinol phosphate. L-Histidinol phosphate + 2-Oxoglutarate <=> 3-(Imidazol-4-yl)-2-oxopropyl phosphate + L-Glutamate (R03243, EC 2.6.1.9). Catalysed by histidinol-phosphate aminotransferase: DAI18_02830, DAI18_07805, hisC (DAI18_17475).
8) L-Histidinol phosphate <=> L-Histidinol. Reaction R03013. No gene is listed for this step.
9) L-Histidinol <=> L-Histidinal. L-Histidinol + NAD+ <=> L-Histidinal + NADH + H+ (R03012, EC 1.1.1.23). Catalysed by histidinol dehydrogenase: hisD (DAI18_07800).
10) L-Histidinal <=> L-Histidine. L-Histidinal + H2O + NAD+ <=> L-Histidine + NADH + H+ (R01163, EC 1.1.1.23). Catalysed by histidinol dehydrogenase: hisD.

## Leucine degradation, leucine => acetoacetate + acetyl-CoA (module M00036, complete in this genome)
1) L-Leucine <=> 4-Methyl-2-oxopentanoate. L-Leucine + 2-Oxoglutarate <=> 4-Methyl-2-oxopentanoate + L-Glutamate (R01090, EC 2.6.1.42). Catalysed by branched-chain amino acid aminotransferase: DAI18_09050, DAI18_13185.
2) 4-Methyl-2-oxopentanoate + Enzyme N6-(lipoyl)lysine => [Dihydrolipoyllysine-residue (2-methylpropanoyl)transferase] S-(3-methylbutanoyl)dihydrolipoyllysine. 4-Methyl-2-oxopentanoate + Thiamin diphosphate <=> 3-Methyl-1-hydroxybutyl-ThPP + CO2 (R07601, EC 1.2.4.4). Catalysed by 2-oxoisovalerate dehydrogenase E1 component subunit alpha: pdhA (DAI18_13290); 2-oxoisovalerate dehydrogenase E1 component subunit beta: DAI18_13295. Then: 3-Methyl-1-hydroxybutyl-ThPP + Enzyme N6-(lipoyl)lysine <=> [Dihydrolipoyllysine-residue (2-methylpropanoyl)transferase] S-(3-methylbutanoyl)dihydrolipoyllysine + Thiamin diphosphate (R07602, EC 1.2.4.4). Catalysed by 2-oxoisovalerate dehydrogenase E1 component subunit alpha: pdhA; 2-oxoisovalerate dehydrogenase E1 component subunit beta: DAI18_13295.
3) [Dihydrolipoyllysine-residue (2-methylpropanoyl)transferase] S-(3-methylbutanoyl)dihydrolipoyllysine <=> 3-Methylbutanoyl-CoA + Enzyme N6-(dihydrolipoyl)lysine. 3-Methylbutanoyl-CoA + Enzyme N6-(dihydrolipoyl)lysine <=> CoA + [Dihydrolipoyllysine-residue (2-methylpropanoyl)transferase] S-(3-methylbutanoyl)dihydrolipoyllysine (R04097, EC 2.3.1.168). Catalysed by 2-oxoisovalerate dehydrogenase E2 component (dihydrolipoyl transacylase): DAI18_13300.
4) Enzyme N6-(dihydrolipoyl)lysine <=> Enzyme N6-(lipoyl)lysine. Enzyme N6-(dihydrolipoyl)lysine + NAD+ <=> Enzyme N6-(lipoyl)lysine + NADH + H+ (R07618, EC 1.8.1.4). Catalysed by dihydrolipoyl dehydrogenase: lpdA (DAI18_02675), DAI18_15845.
5) From the product of step 3: 3-Methylbutanoyl-CoA <=> 3-Methylcrotonyl-CoA. 3-Methylbutanoyl-CoA + FAD <=> 3-Methylcrotonyl-CoA + FADH2 (R04095, EC 1.3.8.4). Catalysed by isovaleryl-CoA dehydrogenase: DAI18_00700.
6) 3-Methylcrotonyl-CoA <=> 3-Methylglutaconyl-CoA. ATP + 3-Methylcrotonyl-CoA + HCO3- <=> ADP + Orthophosphate + 3-Methylglutaconyl-CoA (R04138, EC 6.4.1.4). Catalysed by 3-methylcrotonyl-CoA carboxylase alpha subunit: DAI18_00710; 3-methylcrotonyl-CoA carboxylase beta subunit: DAI18_00705.
7) 3-Methylglutaconyl-CoA <=> (S)-3-Hydroxy-3-methylglutaryl-CoA. (S)-3-Hydroxy-3-methylglutaryl-CoA <=> 3-Methylglutaconyl-CoA + H2O (R02085, EC 4.2.1.18). Catalysed by methylglutaconyl-CoA hydratase: DAI18_18860.
8) (S)-3-Hydroxy-3-methylglutaryl-CoA <=> Acetoacetate. (S)-3-Hydroxy-3-methylglutaryl-CoA <=> Acetyl-CoA + Acetoacetate (R01360, EC 4.1.3.4). Catalysed by hydroxymethylglutaryl-CoA lyase: DAI18_00715, DAI18_10755.

## Ubiquinone biosynthesis, prokaryotes, chorismate (+ polyprenyl-PP) => ubiquinol (module M00117, complete in this genome)
1) Chorismate <=> 4-Hydroxybenzoate. 4-Hydroxybenzoate + Pyruvate <=> Chorismate (R01302, EC 4.1.3.40). Catalysed by chorismate lyase: DAI18_09150.
2) 4-Hydroxybenzoate + all-trans-Polyprenyl diphosphate <=> 4-Hydroxy-3-polyprenylbenzoate. all-trans-Polyprenyl diphosphate + 4-Hydroxybenzoate <=> 4-Hydroxy-3-polyprenylbenzoate + Diphosphate (R05000, EC 2.5.1.39). Catalysed by 4-hydroxybenzoate polyprenyltransferase: DAI18_09145.
3) 4-Hydroxy-3-polyprenylbenzoate <=> 2-Polyprenylphenol. 2-Polyprenylphenol + CO2 <=> 4-Hydroxy-3-polyprenylbenzoate (R04985, EC 4.1.1.98). Catalysed by 4-hydroxy-3-polyprenylbenzoate decarboxylase: DAI18_03630; flavin prenyltransferase: DAI18_12150, DAI18_16745.
4) 2-Polyprenylphenol <=> 2-Polyprenyl-6-hydroxyphenol. 2-Polyprenylphenol + NADPH + H+ + Oxygen <=> 2-Polyprenyl-6-hydroxyphenol + NADP+ + H2O (R08768, EC 1.14.13.240). Catalysed by 2-polyprenylphenol 6-hydroxylase: DAI18_18800.
5) 2-Polyprenyl-6-hydroxyphenol <=> 2-Polyprenyl-6-methoxyphenol. 2-Polyprenyl-6-hydroxyphenol + S-Adenosyl-L-methionine <=> 2-Polyprenyl-6-methoxyphenol + S-Adenosyl-L-homocysteine (R08769, EC 2.1.1.222). Catalysed by 2-polyprenyl-6-hydroxyphenyl methylase / 3-demethylubiquinone-9 3-methyltransferase: DAI18_02790.
6) 2-Polyprenyl-6-methoxyphenol <=> 2-Methoxy-6-all-trans-polyprenyl-1,4-benzoquinol. 2-Polyprenyl-6-methoxyphenol + Oxygen <=> 2-Methoxy-6-all-trans-polyprenyl-1,4-benzoquinol + H2O (R12658, EC 1.14.13.-). Catalysed by 2-octaprenyl-6-methoxyphenol hydroxylase: DAI18_12635.
7) 2-Methoxy-6-all-trans-polyprenyl-1,4-benzoquinol <=> 5-Methoxy-2-methyl-3-(all-trans-polyprenyl)benzene-1,4-diol. S-Adenosyl-L-methionine + 2-Methoxy-6-all-trans-polyprenyl-1,4-benzoquinol <=> S-Adenosyl-L-homocysteine + 5-Methoxy-2-methyl-3-(all-trans-polyprenyl)benzene-1,4-diol (R09737, EC 2.1.1.201). Catalysed by demethylmenaquinone methyltransferase / 2-methoxy-6-polyprenyl-1,4-benzoquinol methylase: DAI18_10045.
8) 5-Methoxy-2-methyl-3-(all-trans-polyprenyl)benzene-1,4-diol <=> 3-Demethylubiquinol. 5-Methoxy-2-methyl-3-(all-trans-polyprenyl)benzene-1,4-diol + Reduced acceptor + Oxygen <=> 3-Demethylubiquinol + Acceptor + H2O (R12067, EC 1.14.99.60). Catalysed by 3-demethoxyubiquinol 3-hydroxylase: DAI18_14640.
9) 3-Demethylubiquinol <=> Ubiquinol. S-Adenosyl-L-methionine + 3-Demethylubiquinol <=> S-Adenosyl-L-homocysteine + Ubiquinol (R12657, EC 2.1.1.64). Catalysed by 2-polyprenyl-6-hydroxyphenyl methylase / 3-demethylubiquinone-9 3-methyltransferase: DAI18_02790.

## Deoxyribonucleotide biosynthesis, ADP/GDP/CDP/UDP => dATP/dGTP/dCTP/dUTP (module M00053, complete in this genome)
1) ADP <=> dADP. dADP + Thioredoxin disulfide + H2O <=> Thioredoxin + ADP (R02017, EC 1.17.4.1). Catalysed by ribonucleoside-diphosphate reductase alpha chain: DAI18_11785, DAI18_13035; ribonucleoside-diphosphate reductase beta chain: DAI18_13025.
2) dADP <=> dATP. ATP + dADP <=> ADP + dATP (R01137, EC 2.7.4.6). Catalysed by nucleoside-diphosphate kinase: DAI18_02370.
3) New starting compound: GDP <=> dGDP. dGDP + Thioredoxin disulfide + H2O <=> GDP + Thioredoxin (R02019, EC 1.17.4.1). Catalysed by ribonucleoside-diphosphate reductase alpha chain: DAI18_11785, DAI18_13035; ribonucleoside-diphosphate reductase beta chain: DAI18_13025.
4) dGDP <=> dGTP. ATP + dGDP <=> ADP + dGTP (R01857, EC 2.7.4.6). Catalysed by nucleoside-diphosphate kinase: DAI18_02370.
5) New starting compound: CDP <=> dCDP. dCDP + Thioredoxin disulfide + H2O <=> Thioredoxin + CDP (R02024, EC 1.17.4.1). Catalysed by ribonucleoside-diphosphate reductase alpha chain: DAI18_11785, DAI18_13035; ribonucleoside-diphosphate reductase beta chain: DAI18_13025.
6) dCDP <=> dCTP. ATP + dCDP <=> ADP + dCTP (R02326, EC 2.7.4.6). Catalysed by nucleoside-diphosphate kinase: DAI18_02370.
7) New starting compound: UDP <=> dUDP. dUDP + Thioredoxin disulfide + H2O <=> Thioredoxin + UDP (R02018, EC 1.17.4.1). Catalysed by ribonucleoside-diphosphate reductase alpha chain: DAI18_11785, DAI18_13035; ribonucleoside-diphosphate reductase beta chain: DAI18_13025.
8) dUDP <=> dUTP. ATP + dUDP <=> ADP + dUTP (R02331, EC 2.7.4.6). Catalysed by nucleoside-diphosphate kinase: DAI18_02370.

## Siroheme biosynthesis, glutamyl-tRNA => siroheme (module M00846, complete in this genome)
1) L-Glutamyl-tRNA(Glu) <=> (S)-4-Amino-5-oxopentanoate. L-Glutamyl-tRNA(Glu) + NADPH + H+ <=> (S)-4-Amino-5-oxopentanoate + tRNA(Glu) + NADP+ (R04109, EC 1.2.1.70). Catalysed by glutamyl-tRNA reductase: DAI18_05490.
2) (S)-4-Amino-5-oxopentanoate <=> 5-Aminolevulinate. 5-Aminolevulinate <=> (S)-4-Amino-5-oxopentanoate (R02272, EC 5.4.3.8). Catalysed by glutamate-1-semialdehyde 2,1-aminomutase: hemL (DAI18_06475).
3) 5-Aminolevulinate <=> Porphobilinogen. 2 5-Aminolevulinate <=> Porphobilinogen + 2 H2O (R00036, EC 4.2.1.24). Catalysed by porphobilinogen synthase: DAI18_04615.
4) Porphobilinogen <=> Hydroxymethylbilane. 4 Porphobilinogen + H2O <=> Hydroxymethylbilane + 4 Ammonia (R00084, EC 2.5.1.61). Catalysed by hydroxymethylbilane synthase: DAI18_05760.
5) Hydroxymethylbilane <=> Uroporphyrinogen III. Hydroxymethylbilane <=> Uroporphyrinogen III + H2O (R03165, EC 4.2.1.75). Catalysed by uroporphyrinogen-III synthase: DAI18_05430.
6) Uroporphyrinogen III <=> Precorrin 2. 2 S-Adenosyl-L-methionine + Uroporphyrinogen III <=> 2 S-Adenosyl-L-homocysteine + Precorrin 2 (R03194, EC 2.1.1.107). Catalysed by uroporphyrin-III C-methyltransferase / precorrin-2 dehydrogenase / sirohydrochlorin ferrochelatase: DAI18_08920; uroporphyrin-III C-methyltransferase: cobA (DAI18_08020), cobA (DAI18_18900); uroporphyrin-III C-methyltransferase: DAI18_05435.
7) Precorrin 2 <=> Sirohydrochlorin. Precorrin 2 + NAD+ <=> Sirohydrochlorin + NADH + H+ (R03947, EC 1.3.1.76). Catalysed by uroporphyrin-III C-methyltransferase / precorrin-2 dehydrogenase / sirohydrochlorin ferrochelatase: DAI18_08920.
8) Sirohydrochlorin <=> Siroheme. Siroheme + 2 H+ <=> Fe2+ + Sirohydrochlorin (R02864, EC 4.99.1.4). Catalysed by uroporphyrin-III C-methyltransferase / precorrin-2 dehydrogenase / sirohydrochlorin ferrochelatase: DAI18_08920.

## Ubiquinone biosynthesis, O2-independent, prokaryotes, chorismate (+ polyprenyl-PP) => ubiquinol (module M00989, complete in this genome)
1) Chorismate <=> 4-Hydroxybenzoate. Reaction R01302 (DAI18_09150), as in step 1 of module M00117.
2) 4-Hydroxybenzoate + all-trans-Polyprenyl diphosphate <=> 4-Hydroxy-3-polyprenylbenzoate. Reaction R05000 (DAI18_09145), as in step 2 of module M00117.
3) 4-Hydroxy-3-polyprenylbenzoate <=> 2-Polyprenylphenol. Reaction R04985 (DAI18_03630, DAI18_12150, DAI18_16745), as in step 3 of module M00117.
4) 2-Polyprenylphenol <=> 2-Polyprenyl-6-hydroxyphenol. 2-Polyprenylphenol + Prephenate + Acceptor <=> 2-Polyprenyl-6-hydroxyphenol + Phenylpyruvate + CO2 + Reduced acceptor (R13439, EC 1.97.1.15). Catalysed by 2-(all-trans-polyprenyl)phenol 6-hydroxylase (prephenate) UbiU: DAI18_04735; 2-(all-trans-polyprenyl)phenol 6-hydroxylase (prephenate) UbiV: DAI18_04740.
5) 2-Polyprenyl-6-hydroxyphenol <=> 2-Polyprenyl-6-methoxyphenol. Reaction R08769 (DAI18_02790), as in step 5 of module M00117.
6) 2-Polyprenyl-6-methoxyphenol <=> 2-Methoxy-6-all-trans-polyprenyl-1,4-benzoquinol. 2-Polyprenyl-6-methoxyphenol + Prephenate + Acceptor <=> 2-Methoxy-6-all-trans-polyprenyl-1,4-benzoquinol + Phenylpyruvate + CO2 + Reduced acceptor (R13440, EC 1.97.1.15). Catalysed by 2-(all-trans-polyprenyl)phenol 6-hydroxylase (prephenate) UbiU: DAI18_04735; 2-(all-trans-polyprenyl)phenol 6-hydroxylase (prephenate) UbiV: DAI18_04740.
7) 2-Methoxy-6-all-trans-polyprenyl-1,4-benzoquinol <=> 5-Methoxy-2-methyl-3-(all-trans-polyprenyl)benzene-1,4-diol. Reaction R09737 (DAI18_10045), as in step 7 of module M00117.
8) 5-Methoxy-2-methyl-3-(all-trans-polyprenyl)benzene-1,4-diol <=> 3-Demethylubiquinol. 5-Methoxy-2-methyl-3-(all-trans-polyprenyl)benzene-1,4-diol + Prephenate + Acceptor <=> 3-Demethylubiquinol + Phenylpyruvate + CO2 + Reduced acceptor (R13441, EC 1.97.1.15). Catalysed by 2-(all-trans-polyprenyl)phenol 6-hydroxylase (prephenate) UbiU: DAI18_04735; 2-(all-trans-polyprenyl)phenol 6-hydroxylase (prephenate) UbiV: DAI18_04740.
9) 3-Demethylubiquinol <=> Ubiquinol. Reaction R12657 (DAI18_02790), as in step 9 of module M00117.

## Shikimate pathway, phosphoenolpyruvate + erythrose-4P => chorismate (module M00022, complete in this genome)
1) Phosphoenolpyruvate + D-Erythrose 4-phosphate <=> 2-Dehydro-3-deoxy-D-arabino-heptonate 7-phosphate. Phosphoenolpyruvate + D-Erythrose 4-phosphate + H2O <=> 2-Dehydro-3-deoxy-D-arabino-heptonate 7-phosphate + Orthophosphate (R01826, EC 2.5.1.54). Catalysed by 3-deoxy-7-phosphoheptulonate synthase: DAI18_06385; 3-deoxy-7-phosphoheptulonate synthase: aroF (DAI18_13935).
2) 2-Dehydro-3-deoxy-D-arabino-heptonate 7-phosphate <=> 3-Dehydroquinate. 2-Dehydro-3-deoxy-D-arabino-heptonate 7-phosphate <=> 3-Dehydroquinate + Orthophosphate (R03083, EC 4.2.3.4). Catalysed by 3-dehydroquinate synthase: DAI18_08850.
3) 3-Dehydroquinate <=> 3-Dehydroshikimate. 3-Dehydroquinate <=> 3-Dehydroshikimate + H2O (R03084, EC 4.2.1.10). Catalysed by 3-dehydroquinate dehydratase II: aroQ (DAI18_10030).
4) 3-Dehydroshikimate <=> Shikimate. Shikimate + NADP+ <=> 3-Dehydroshikimate + NADPH + H+ (R02413, EC 1.1.1.25). Catalysed by shikimate dehydrogenase: DAI18_10130.
5) Shikimate <=> Shikimate 3-phosphate. ATP + Shikimate <=> ADP + Shikimate 3-phosphate (R02412, EC 2.7.1.71). Catalysed by shikimate kinase: DAI18_08845.
6) Shikimate 3-phosphate <=> 5-O-(1-Carboxyvinyl)-3-phosphoshikimate. Phosphoenolpyruvate + Shikimate 3-phosphate <=> Orthophosphate + 5-O-(1-Carboxyvinyl)-3-phosphoshikimate (R03460, EC 2.5.1.19). Catalysed by 3-phosphoshikimate 1-carboxyvinyltransferase: aroA (DAI18_10595).
7) 5-O-(1-Carboxyvinyl)-3-phosphoshikimate <=> Chorismate. 5-O-(1-Carboxyvinyl)-3-phosphoshikimate <=> Chorismate + Orthophosphate (R01714, EC 4.2.3.5). Catalysed by chorismate synthase: DAI18_02235.

## De novo pyrimidine biosynthesis, glutamine (+ PRPP) => UMP (module M00051, complete in this genome)
1) L-Glutamine <=> Carbamoyl phosphate. 2 ATP + L-Glutamine + HCO3- + H2O <=> 2 ADP + Orthophosphate + L-Glutamate + Carbamoyl phosphate (R00575, EC 6.3.5.5). Catalysed by carbamoyl-phosphate synthase large subunit: carB (DAI18_04655); carbamoyl-phosphate synthase small subunit: DAI18_04665.
2) Carbamoyl phosphate <=> N-Carbamoyl-L-aspartate. Carbamoyl phosphate + L-Aspartate <=> Orthophosphate + N-Carbamoyl-L-aspartate (R01397, EC 2.1.3.2). Catalysed by aspartate carbamoyltransferase catalytic subunit: DAI18_06530; aspartate carbamoyltransferase regulatory subunit: DAI18_06535.
3) N-Carbamoyl-L-aspartate <=> (S)-Dihydroorotate. (S)-Dihydroorotate + H2O <=> N-Carbamoyl-L-aspartate (R01993, EC 3.5.2.3). Catalysed by dihydroorotase: DAI18_05810.
4) (S)-Dihydroorotate <=> Orotate. (S)-Dihydroorotate + Fumarate <=> Orotate + Succinate (R01867, EC 1.3.98.1). Catalysed by dihydroorotate dehydrogenase (fumarate): DAI18_10845. Alternatively: (S)-Dihydroorotate + Quinone <=> Orotate + Hydroquinone (R01868, EC 1.3.5.2). Catalysed by dihydroorotate dehydrogenase: DAI18_17085.
5) Orotate + 5-Phospho-alpha-D-ribose 1-diphosphate <=> Orotidine 5'-phosphate. Orotidine 5'-phosphate + Diphosphate <=> Orotate + 5-Phospho-alpha-D-ribose 1-diphosphate (R01870, EC 2.4.2.10). Catalysed by orotate phosphoribosyltransferase: DAI18_07375.
6) Orotidine 5'-phosphate <=> UMP. Orotidine 5'-phosphate <=> UMP + CO2 (R00965, EC 4.1.1.23). Catalysed by orotidine-5'-phosphate decarboxylase: DAI18_10625.

## Citrate cycle, first carbon oxidation, oxaloacetate => 2-oxoglutarate (module M00010, complete in this genome)
1) Oxaloacetate + Acetyl-CoA <=> Citrate. Citrate + CoA <=> Acetyl-CoA + H2O + Oxaloacetate (R00351, EC 2.3.3.1, 2.3.3.5). Catalysed by citrate synthase: gltA (DAI18_02695); 2-methylcitrate synthase: DAI18_13785.
2) Citrate <=> Isocitrate. Citrate <=> cis-Aconitate + H2O (R01325, EC 4.2.1.3). Catalysed by aconitate hydratase: acnA (DAI18_14990); aconitate hydratase 2 / 2-methylisocitrate dehydratase: acnB (DAI18_15000). Then: Isocitrate <=> cis-Aconitate + H2O (R01900, EC 4.2.1.3). Catalysed by aconitate hydratase: acnA; aconitate hydratase 2 / 2-methylisocitrate dehydratase: acnB. Alternatively: Citrate <=> Isocitrate (R01324, EC 4.2.1.3). Catalysed by aconitate hydratase: acnA; aconitate hydratase 2 / 2-methylisocitrate dehydratase: acnB.
3) Isocitrate <=> 2-Oxoglutarate. Isocitrate + NADP+ <=> Oxalosuccinate + NADPH + H+ (R01899, EC 1.1.1.42). Catalysed by isocitrate dehydrogenase: DAI18_04530. Then: Oxalosuccinate <=> 2-Oxoglutarate + CO2 (R00268, EC 1.1.1.42). Catalysed by isocitrate dehydrogenase: DAI18_04530. Alternatively: Isocitrate + NADP+ <=> 2-Oxoglutarate + CO2 + NADPH + H+ (R00267, EC 1.1.1.42). Catalysed by isocitrate dehydrogenase: DAI18_04530.

## UDP-MurNAc biosynthesis, Fru-6P => UDP-MurNAc (module M00995, complete in this genome)
1) D-Fructose 6-phosphate <=> D-Glucosamine 6-phosphate. L-Glutamine + D-Fructose 6-phosphate <=> L-Glutamate + D-Glucosamine 6-phosphate (R00768, EC 2.6.1.16). Catalysed by glutamine---fructose-6-phosphate transaminase (isomerizing): glmS (DAI18_08255).
2) D-Glucosamine 6-phosphate <=> alpha-D-Glucosamine 1-phosphate. alpha-D-Glucosamine 1-phosphate <=> D-Glucosamine 6-phosphate (R02060, EC 5.4.2.10). Catalysed by phosphoglucosamine mutase: DAI18_04620.
3) alpha-D-Glucosamine 1-phosphate <=> N-Acetyl-alpha-D-glucosamine 1-phosphate. Acetyl-CoA + alpha-D-Glucosamine 1-phosphate <=> CoA + N-Acetyl-alpha-D-glucosamine 1-phosphate (R05332, EC 2.3.1.157). Catalysed by bifunctional UDP-N-acetylglucosamine pyrophosphorylase / glucosamine-1-phosphate N-acetyltransferase: glmU (DAI18_08250).
4) N-Acetyl-alpha-D-glucosamine 1-phosphate <=> UDP-N-acetyl-alpha-D-glucosamine. UTP + N-Acetyl-alpha-D-glucosamine 1-phosphate <=> Diphosphate + UDP-N-acetyl-alpha-D-glucosamine (R00416, EC 2.7.7.23). Catalysed by bifunctional UDP-N-acetylglucosamine pyrophosphorylase / glucosamine-1-phosphate N-acetyltransferase: glmU.
5) UDP-N-acetyl-alpha-D-glucosamine <=> UDP-N-acetyl-3-(1-carboxyvinyl)-D-glucosamine. Phosphoenolpyruvate + UDP-N-acetyl-alpha-D-glucosamine <=> UDP-N-acetyl-3-(1-carboxyvinyl)-D-glucosamine + Orthophosphate (R00660, EC 2.5.1.7). Catalysed by UDP-N-acetylglucosamine 1-carboxyvinyltransferase: murA (DAI18_02635).
6) UDP-N-acetyl-3-(1-carboxyvinyl)-D-glucosamine <=> UDP-N-acetylmuramate. UDP-N-acetylmuramate + NAD+ <=> UDP-N-acetyl-3-(1-carboxyvinyl)-D-glucosamine + NADH + H+ (R03191, EC 1.3.1.98). Catalysed by UDP-N-acetylmuramate dehydrogenase: DAI18_02295. Alternatively: UDP-N-acetylmuramate + NADP+ <=> UDP-N-acetyl-3-(1-carboxyvinyl)-D-glucosamine + NADPH + H+ (R03192, EC 1.3.1.98). Catalysed by UDP-N-acetylmuramate dehydrogenase: DAI18_02295.

## Tryptophan biosynthesis, chorismate => tryptophan (module M00023, complete in this genome)
1) Chorismate <=> Anthranilate. Chorismate + Ammonia <=> Anthranilate + Pyruvate + H2O (R00985, EC 4.1.3.27). Catalysed by anthranilate synthase component I: DAI18_15625; anthranilate synthase component II: DAI18_16100. Alternatively: Chorismate + L-Glutamine <=> Anthranilate + Pyruvate + L-Glutamate (R00986, EC 4.1.3.27). Catalysed by anthranilate synthase component I: DAI18_15625; anthranilate synthase component II: DAI18_16100.
2) Anthranilate <=> N-(5-Phospho-D-ribosyl)anthranilate. N-(5-Phospho-D-ribosyl)anthranilate + Diphosphate <=> Anthranilate + 5-Phospho-alpha-D-ribose 1-diphosphate (R01073, EC 2.4.2.18). Catalysed by anthranilate phosphoribosyltransferase: trpD (DAI18_16110).
3) N-(5-Phospho-D-ribosyl)anthranilate <=> 1-(2-Carboxyphenylamino)-1-deoxy-D-ribulose 5-phosphate (R03509, EC 5.3.1.24). Catalysed by phosphoribosylanthranilate isomerase: DAI18_13640.
4) 1-(2-Carboxyphenylamino)-1-deoxy-D-ribulose 5-phosphate <=> Indoleglycerol phosphate. 1-(2-Carboxyphenylamino)-1-deoxy-D-ribulose 5-phosphate <=> Indoleglycerol phosphate + CO2 + H2O (R03508, EC 4.1.1.48). Catalysed by indole-3-glycerol phosphate synthase: DAI18_16575.
5) Indoleglycerol phosphate <=> L-Tryptophan. L-Serine + Indoleglycerol phosphate <=> L-Tryptophan + D-Glyceraldehyde 3-phosphate + H2O (R02722, EC 4.2.1.20). Catalysed by tryptophan synthase alpha chain: DAI18_13650; tryptophan synthase beta chain: trpB (DAI18_13645), trpB (DAI18_17465).

## Glyoxylate cycle (module M00012, complete in this genome)
1) Acetyl-CoA + Oxaloacetate <=> Citrate. Reaction R00351 (gltA, DAI18_13785), as in step 1 of module M00010.
2) Citrate <=> cis-Aconitate. Reaction R01325 (acnA, acnB), as in step 2 of module M00010.
3) cis-Aconitate <=> Isocitrate. Reaction R01900 (acnA, acnB), as in step 2 of module M00010.
4) Isocitrate <=> Glyoxylate. Isocitrate <=> Succinate + Glyoxylate (R00479, EC 4.1.3.1). Catalysed by isocitrate/methylisocitrate lyase: DAI18_03390.
5) Acetyl-CoA + Glyoxylate <=> (S)-Malate. (S)-Malate + CoA <=> Acetyl-CoA + H2O + Glyoxylate (R00472, EC 2.3.3.9). Catalysed by malate synthase: DAI18_03420.
6) (S)-Malate <=> Oxaloacetate. (S)-Malate + NAD+ <=> Oxaloacetate + NADH + H+ (R00342, EC 1.1.1.37). Catalysed by malate dehydrogenase: DAI18_02730.

## Glycolysis, core module involving three-carbon compounds (module M00002, complete in this genome)
1) Glycerone phosphate <=> D-Glyceraldehyde 3-phosphate. D-Glyceraldehyde 3-phosphate <=> Glycerone phosphate (R01015, EC 5.3.1.1). Catalysed by triosephosphate isomerase (TIM): DAI18_03975.
2) D-Glyceraldehyde 3-phosphate <=> 3-Phospho-D-glyceroyl phosphate. D-Glyceraldehyde 3-phosphate + Orthophosphate + NAD+ <=> 3-Phospho-D-glyceroyl phosphate + NADH + H+ (R01061, EC 1.2.1.12). Catalysed by glyceraldehyde 3-phosphate dehydrogenase (phosphorylating): gap (DAI18_06350).
3) 3-Phospho-D-glyceroyl phosphate <=> 3-Phospho-D-glycerate. ATP + 3-Phospho-D-glycerate <=> ADP + 3-Phospho-D-glyceroyl phosphate (R01512, EC 2.7.2.3). Catalysed by phosphoglycerate kinase: pgk (DAI18_06355).
4) 3-Phospho-D-glycerate <=> 2-Phospho-D-glycerate. 2-Phospho-D-glycerate <=> 3-Phospho-D-glycerate (R01518, EC 5.4.2.11). Catalysed by 2,3-bisphosphoglycerate-dependent phosphoglycerate mutase: DAI18_02255.
5) 2-Phospho-D-glycerate <=> Phosphoenolpyruvate. 2-Phospho-D-glycerate <=> Phosphoenolpyruvate + H2O (R00658, EC 4.2.1.11). Catalysed by enolase 1/2/3: DAI18_03850, DAI18_17300.
6) Phosphoenolpyruvate <=> Pyruvate. ATP + Pyruvate <=> ADP + Phosphoenolpyruvate (R00200, EC 2.7.1.40). Catalysed by pyruvate kinase: pyk (DAI18_14595).

## Threonine biosynthesis, aspartate => homoserine => threonine (module M00018, complete in this genome)
1) L-Aspartate <=> 4-Phospho-L-aspartate. Reaction R00480 (DAI18_11920), as in step 1 of module M00016.
2) 4-Phospho-L-aspartate <=> L-Aspartate 4-semialdehyde. Reaction R02291 (asd), as in step 2 of module M00016.
3) L-Aspartate 4-semialdehyde <=> L-Homoserine. L-Homoserine + NAD+ <=> L-Aspartate 4-semialdehyde + NADH + H+ (R01773, EC 1.1.1.3). Catalysed by homoserine dehydrogenase: DAI18_03780. Alternatively: L-Homoserine + NADP+ <=> L-Aspartate 4-semialdehyde + NADPH + H+ (R01775, EC 1.1.1.3). Catalysed by homoserine dehydrogenase: DAI18_03780.
4) L-Homoserine <=> O-Phospho-L-homoserine. ATP + L-Homoserine <=> ADP + O-Phospho-L-homoserine (R01771, EC 2.7.1.39). Catalysed by homoserine kinase type II: DAI18_08455.
5) O-Phospho-L-homoserine <=> L-Threonine. O-Phospho-L-homoserine + H2O <=> L-Threonine + Orthophosphate (R01466, EC 4.2.3.1). Catalysed by threonine synthase: DAI18_03770.

## Pyrimidine deoxyribonucleotide biosynthesis, UDP => dTTP (module M00938, complete in this genome)
1) UDP <=> dUDP. Reaction R02018 (DAI18_11785, DAI18_13035, DAI18_13025), as in step 7 of module M00053.
2) dUDP <=> dUTP. Reaction R02331 (DAI18_02370), as in step 8 of module M00053.
3) dUTP <=> dUMP. dUTP + H2O <=> dUMP + Diphosphate (R02100, EC 3.6.1.23). Catalysed by dUTP diphosphatase: DAI18_01335.
4) dUMP <=> dTMP. dUMP + 5,10-Methylenetetrahydrofolate <=> Dihydrofolate + dTMP (R02101, EC 2.1.1.45). Catalysed by thymidylate synthase: DAI18_18870.
5) dTMP <=> dTDP. ATP + dTMP <=> ADP + dTDP (R02094, EC 2.7.4.9). Catalysed by dTMP kinase: DAI18_03205.
6) dTDP <=> dTTP. ATP + dTDP <=> ADP + dTTP (R02093, EC 2.7.4.6). Catalysed by nucleoside-diphosphate kinase: DAI18_02370.

## Ornithine biosynthesis, glutamate => ornithine (module M00028, complete in this genome)
1) L-Glutamate <=> N-Acetyl-L-glutamate. Acetyl-CoA + L-Glutamate <=> CoA + N-Acetyl-L-glutamate (R00259, EC 2.3.1.1). Catalysed by glutamate N-acetyltransferase / amino-acid N-acetyltransferase: argJ (DAI18_03110); amino-acid N-acetyltransferase: DAI18_03070.
2) N-Acetyl-L-glutamate <=> N-Acetyl-L-glutamate 5-phosphate. ATP + N-Acetyl-L-glutamate <=> ADP + N-Acetyl-L-glutamate 5-phosphate (R02649, EC 2.7.2.8). Catalysed by acetylglutamate kinase: argB (DAI18_04070).
3) N-Acetyl-L-glutamate 5-phosphate <=> N-Acetyl-L-glutamate 5-semialdehyde. N-Acetyl-L-glutamate 5-semialdehyde + Orthophosphate + NADP+ <=> N-Acetyl-L-glutamate 5-phosphate + NADPH + H+ (R03443, EC 1.2.1.38). Catalysed by N-acetyl-gamma-glutamyl-phosphate reductase: DAI18_03685.
4) N-Acetyl-L-glutamate 5-semialdehyde <=> N-Acetylornithine. N-Acetylornithine + 2-Oxoglutarate <=> N-Acetyl-L-glutamate 5-semialdehyde + L-Glutamate (R02283, EC 2.6.1.11). Catalysed by acetylornithine/N-succinyldiaminopimelate aminotransferase: DAI18_17460.
5) N-Acetylornithine <=> L-Ornithine. N-Acetylornithine + L-Glutamate <=> L-Ornithine + N-Acetyl-L-glutamate (R02282, EC 2.3.1.35). Catalysed by glutamate N-acetyltransferase / amino-acid N-acetyltransferase: argJ.

## Guanine ribonucleotide biosynthesis, IMP => GDP,GTP (module M00050, complete in this genome)
1) IMP <=> Xanthosine 5'-phosphate. IMP + NAD+ + H2O <=> Xanthosine 5'-phosphate + NADH + H+ (R01130, EC 1.1.1.205). Catalysed by IMP dehydrogenase: DAI18_10765.
2) Xanthosine 5'-phosphate <=> GMP. ATP + Xanthosine 5'-phosphate + Ammonia <=> AMP + Diphosphate + GMP (R01230, EC 6.3.5.2). Catalysed by GMP synthase (glutamine-hydrolysing): DAI18_11630, DAI18_17420. Alternatively: ATP + Xanthosine 5'-phosphate + L-Glutamine + H2O <=> AMP + Diphosphate + GMP + L-Glutamate (R01231, EC 6.3.5.2). Catalysed by GMP synthase (glutamine-hydrolysing): DAI18_11630, DAI18_17420.
3) GMP <=> GDP. ATP + GMP <=> ADP + GDP (R00332, EC 2.7.4.8). Catalysed by guanylate kinase: DAI18_04385.
4) GDP <=> GTP. ATP + GDP <=> ADP + GTP (R00330, EC 2.7.4.6). Catalysed by nucleoside-diphosphate kinase: DAI18_02370.

## ADP-LDmanHep biosynthesis, sedoheptulose-7P => ADP-LDmanHep (module M00064, complete in this genome)
1) Sedoheptulose 7-phosphate <=> D-glycero-beta-D-manno-Heptose 7-phosphate (R05645, EC 5.3.1.28). Catalysed by D-sedoheptulose 7-phosphate isomerase: DAI18_08145.
2) D-glycero-beta-D-manno-Heptose 7-phosphate <=> D-glycero-beta-D-manno-Heptose 1,7-bisphosphate. ATP + D-glycero-beta-D-manno-Heptose 7-phosphate <=> ADP + D-glycero-beta-D-manno-Heptose 1,7-bisphosphate (R05646, EC 2.7.1.167). Catalysed by D-glycero-beta-D-manno-heptose-7-phosphate kinase: rfaE1 (DAI18_10630).
3) D-glycero-beta-D-manno-Heptose 1,7-bisphosphate <=> D-glycero-beta-D-manno-Heptose 1-phosphate. D-glycero-beta-D-manno-Heptose 1,7-bisphosphate + H2O <=> D-glycero-beta-D-manno-Heptose 1-phosphate + Orthophosphate (R05647, EC 3.1.3.82). Catalysed by D-glycero-D-manno-heptose 1,7-bisphosphate phosphatase: DAI18_12320.
4) D-glycero-beta-D-manno-Heptose 1-phosphate <=> ADP-D-glycero-beta-D-manno-heptose. ATP + D-glycero-beta-D-manno-Heptose 1-phosphate <=> Diphosphate + ADP-D-glycero-beta-D-manno-heptose (R05644, EC 2.7.7.70). Catalysed by D-glycero-beta-D-manno-heptose 1-phosphate adenylyltransferase: rfaE2 (DAI18_06660).
5) ADP-D-glycero-beta-D-manno-heptose <=> ADP-L-glycero-beta-D-manno-heptose (R05176, EC 5.1.3.20). Catalysed by ADP-L-glycero-D-manno-heptose 6-epimerase: rfaD (DAI18_10635).

## Tyrosine degradation, tyrosine => homogentisate (module M00044, complete in this genome)
1) L-Tyrosine <=> 3-(4-Hydroxyphenyl)pyruvate. L-Tyrosine + 2-Oxoglutarate <=> 3-(4-Hydroxyphenyl)pyruvate + L-Glutamate (R00734, EC 2.6.1.1, 2.6.1.57, 2.6.1.9). Catalysed by aspartate aminotransferase: DAI18_11820, DAI18_13975; histidinol-phosphate aminotransferase: DAI18_02830, DAI18_07805, hisC; aromatic-amino-acid transaminase: DAI18_06695.
2) 3-(4-Hydroxyphenyl)pyruvate <=> Homogentisate. 3-(4-Hydroxyphenyl)pyruvate + Oxygen <=> Homogentisate + CO2 (R02521, EC 1.13.11.27). Catalysed by 4-hydroxyphenylpyruvate dioxygenase: hppD (DAI18_09850).
3) Homogentisate <=> 4-Maleylacetoacetate. Homogentisate + Oxygen <=> 4-Maleylacetoacetate (R02519, EC 1.13.11.5). Catalysed by homogentisate 1,2-dioxygenase: DAI18_09845.
4) 4-Maleylacetoacetate <=> 4-Fumarylacetoacetate (R03181, EC 5.2.1.2). Catalysed by maleylacetoacetate isomerase: maiA (DAI18_09835).
5) 4-Fumarylacetoacetate <=> Acetoacetate + Fumarate. Acetoacetate + Fumarate <=> 4-Fumarylacetoacetate + H2O (R01364, EC 3.7.1.2). Catalysed by fumarylacetoacetate (FAA) hydrolase: DAI18_09840.

## NAD biosynthesis, aspartate => quinolinate => NAD (module M00115, complete in this genome)
1) L-Aspartate <=> Iminoaspartate. L-Aspartate + Oxygen <=> Iminoaspartate + Hydrogen peroxide (R00481, EC 1.4.3.16). Catalysed by L-aspartate oxidase: DAI18_06625.
2) Iminoaspartate <=> Quinolinate. Quinolinate + 2 H2O + Orthophosphate <=> Iminoaspartate + Glycerone phosphate (R04292, EC 2.5.1.72). Catalysed by quinolinate synthase: DAI18_04590.
3) Quinolinate <=> Nicotinate D-ribonucleotide. Nicotinate D-ribonucleotide + Diphosphate + CO2 <=> Quinolinate + 5-Phospho-alpha-D-ribose 1-diphosphate (R03348, EC 2.4.2.19). Catalysed by nicotinate-nucleotide pyrophosphorylase (carboxylating): DAI18_01670.
4) Nicotinate D-ribonucleotide <=> Deamino-NAD+. ATP + Nicotinate D-ribonucleotide <=> Diphosphate + Deamino-NAD+ (R03005, EC 2.7.7.18). Catalysed by nicotinate-nucleotide adenylyltransferase: DAI18_07670.
5) Deamino-NAD+ <=> NAD+. ATP + Deamino-NAD+ + L-Glutamine + H2O <=> AMP + Diphosphate + NAD+ + L-Glutamate (R00257, EC 6.3.5.1). Catalysed by NAD+ synthase (glutamine-hydrolysing): DAI18_02165.

## Denitrification, nitrate => nitrogen (module M00529, complete in this genome)
1) Nitrate <=> Nitrite. Nitrite + Acceptor + H2O <=> Nitrate + Reduced acceptor (R00798, EC 1.7.99.-). Catalysed by nitrate reductase / nitrite oxidoreductase, alpha subunit: DAI18_04280; nitrate reductase / nitrite oxidoreductase, beta subunit: narH (DAI18_04275); nitrate reductase gamma subunit: narI (DAI18_04265).
2) Nitrite <=> Nitric oxide. Nitric oxide + H2O + Ferricytochrome c <=> Nitrite + Ferrocytochrome c + H+ (R00783, EC 1.7.2.1). Catalysed by nitrite reductase (NO-forming) / hydroxylamine reductase: DAI18_08065. Alternatively: Nitric oxide + H2O + Oxidized azurin <=> Nitrite + Reduced azurin + H+ (R00785, EC 1.7.2.1). Catalysed by nitrite reductase (NO-forming) / hydroxylamine reductase: DAI18_08065.
3) Nitric oxide <=> Nitrous oxide. 2 Nitric oxide + 2 Ferrocytochrome c + 2 H+ <=> Nitrous oxide + 2 Ferricytochrome c + H2O (R00294, EC 1.7.2.5). Catalysed by nitric oxide reductase subunit C: DAI18_12340; nitric oxide reductase subunit B: DAI18_12345.
4) Nitrous oxide <=> Nitrogen. Nitrogen + 2 Ferricytochrome c + H2O <=> Nitrous oxide + 2 Ferrocytochrome c + 2 H+ (R02804, EC 1.7.2.4). Catalysed by nitrous-oxide reductase: DAI18_07220, DAI18_13200.

## Arginine succinyltransferase pathway, arginine => glutamate (module M00879, complete in this genome)
1) L-Arginine <=> N2-Succinyl-L-arginine. Succinyl-CoA + L-Arginine <=> CoA + N2-Succinyl-L-arginine (R00832, EC 2.3.1.109). Catalysed by arginine N-succinyltransferase: astA (DAI18_01120), DAI18_01125.
2) N2-Succinyl-L-arginine <=> N2-Succinyl-L-ornithine. N2-Succinyl-L-arginine + 2 H2O <=> N2-Succinyl-L-ornithine + CO2 + 2 Ammonia (R04189, EC 3.5.3.23). Catalysed by succinylarginine dihydrolase: astB (DAI18_01110).
3) N2-Succinyl-L-ornithine <=> N-Succinyl-L-glutamate 5-semialdehyde. N2-Succinyl-L-ornithine + 2-Oxoglutarate <=> N-Succinyl-L-glutamate 5-semialdehyde + L-Glutamate (R04217, EC 2.6.1.81). Catalysed by succinylornithine aminotransferase: DAI18_01130.
4) N-Succinyl-L-glutamate 5-semialdehyde <=> N-Succinyl-L-glutamate. N-Succinyl-L-glutamate 5-semialdehyde + NAD+ + H2O <=> N-Succinyl-L-glutamate + NADH + H+ (R05049, EC 1.2.1.71). Catalysed by succinylglutamic semialdehyde dehydrogenase: astD (DAI18_01115).
5) N-Succinyl-L-glutamate <=> L-Glutamate. N-Succinyl-L-glutamate + H2O <=> L-Glutamate + Succinate (R00411, EC 3.5.1.96). Catalysed by succinylglutamate desuccinylase: astE (DAI18_10760).
